Pyrimidine catabolism in Ureibacillus thermosphaericus str. Thermo-BF
Subsystem of AGORA 1.03 Ureibacillus thermosphaericus str. Thermo-BF, a genome-scale metabolic model of Ureibacillus thermosphaericus str. Thermo-BF. It holds 15 reactions and 11 genes.

1. DCMP Deaminase, EC 3.5.4.12
   dCMP + Water + proton ⇌ dUMP + Ammonium  (cytosol)
   Genes: g.24961.CDS.1228

2. dCTP aminohydrolase (dUMP-forming)
   dCTP + 2 Water → dUMP + Ammonium + Diphosphate  (cytosol)
   Genes: g.24961.CDS.1805

3. Deoxycytidine Deaminase, EC 3.5.4.5
   Deoxycytidine + Water + proton → Deoxyuridine + Ammonium  (cytosol)
   Genes: g.24961.CDS.1805 or g.24961.CDS.214

4. Dihydropyrimidinase (5, 6-Dihydrouracil), EC 3.5.2.2
   5,6-dihydrouracil + Water → N-carbamoyl-beta-alaninate + proton  (cytosol)
   Genes: g.24961.CDS.443 or g.24961.CDS.2415

5. B-Ureidopropionase, EC 3.5.1.6
   N-carbamoyl-beta-alaninate + Water + 2 proton → beta-alanine + carbon dioxide + Ammonium  (cytosol)
   Genes: g.24961.CDS.1239 or g.24961.CDS.135

6. Dihydrouracil Dehydrogenase (NADP), EC 1.3.1.2
   5,6-dihydrouracil + Nicotinamide adenine dinucleotide phosphate ⇌ proton + Nicotinamide adenine dinucleotide phosphate - reduced + uracil  (cytosol)
   Genes: g.24961.CDS.666

7. Pyrimidine-Nucleoside Phosphorylase (Uracil), EC 2.4.2.2, 2.4.2.3
   hydrogenphosphate + Uridine ⇌ alpha-D-Ribose 1-phosphate + uracil  (cytosol)
   Genes: g.24961.CDS.238

8. pyrimidine nucleoside phosphorylase cytosine
   cytosine + alpha-D-Ribose 1-phosphate ⇌ Cytidine + hydrogenphosphate  (cytosol)
   Genes: g.24961.CDS.238

9. Cytidine Deaminase, EC 3.5.4.5
   Cytidine + Water + proton → Ammonium + Uridine  (cytosol)
   Genes: g.24961.CDS.1805 or g.24961.CDS.214

10. DUTP Diphosphatase, EC 3.6.1.-, 3.6.1.23, 3.6.1.9
   dUTP + Water → dUMP + proton + Diphosphate  (cytosol)
   Genes: g.24961.CDS.510

11. 5, 6-Dihydrouracil:NAD+ Oxidoreductase
   5,6-dihydrouracil + Nicotinamide adenine dinucleotide → proton + Nicotinamide adenine dinucleotide - reduced + uracil  (cytosol)
   Genes: g.24961.CDS.838

12. Beta-Ureidopropionase (D-3-Amino-Isobutanoate Forming)
   3-Ureidoisobutyrate + Water + 2 proton → D-3-Amino-isobutanoate + carbon dioxide + Ammonium  (cytosol)
   Genes: g.24961.CDS.135 or g.24961.CDS.1239

13. Dihydropyrimidinase (Dihydrothymine), EC 3.5.2.2
   5,6-dihydrothymine + Water → 3-Ureidoisobutyrate + proton  (cytosol)
   Genes: g.24961.CDS.443 or g.24961.CDS.2415

14. Dihydrothymin Dehydrogenase (NADP), EC 1.3.1.2
   5,6-dihydrothymine + Nicotinamide adenine dinucleotide phosphate ⇌ proton + Nicotinamide adenine dinucleotide phosphate - reduced + Thymine  (cytosol)
   Genes: g.24961.CDS.666

15. 5, 6-Dihydrothymine:NAD+ Oxidoreductase, EC 1.3.1.1
   proton + Nicotinamide adenine dinucleotide - reduced + Thymine → 5,6-dihydrothymine + Nicotinamide adenine dinucleotide  (cytosol)
   Genes: g.24961.CDS.838

Genes: g.24961.CDS.135, g.24961.CDS.1239, g.24961.CDS.1805, g.24961.CDS.214, g.24961.CDS.1228, g.24961.CDS.443, g.24961.CDS.2415, g.24961.CDS.666, g.24961.CDS.510, g.24961.CDS.238, g.24961.CDS.838